De Novo Triacylglycerol Biosynthesis TG(14:0/15:0/22:2(13Z,16Z)) (SMP0087992, PW089011)

Organism: Rattus norvegicus
Category: Metabolic

Description:
A triglyceride (TG, triacylglycerol, TAG, or triacylglyceride) is an ester derived from glycerol and three fatty acids. Triglycerides are the main constituents of body fat in humans and other animals, as well as vegetable fat. They are also present in the blood to enable the bidirectional transference of adipose fat and blood glucose from the liver, and are a major component of human skin oils (Wikipedia). De novo biosynthesis of triglycerides is also known as the phosphatidic acid pathway, and it is mainly associated with the liver and adipose tissue. All membrane-localized enzymes are coloured dark green in the image. First, dihydroxyacetone phosphate (or glycerone phosphate) from glycolysis is used by the cytosolic enzyme glycerol-3-phosphate dehydrogenase [NAD(+)] to synthesize sn-glycerol 3-phosphate. Second, the mitochondrial outer membrane enzyme glycerol-3-phosphate acyltransferase esterifies an acyl-group to the sn-1 position of sn-glycerol 3-phosphate to form 1-acyl-sn-glycerol 3-phosphate (lysophosphatidic acid or LPA). The next three steps are localized to the endoplasmic reticulum membrane. The enzyme 1-acyl-sn-glycerol-3-phosphate acyltransferase converts LPA into phosphatidic acid (1,2-diacyl-sn-glycerol 3-phosphate) by esterifying an acyl-group to the sn-2 position of the glycerol backbone. Next, magnesium-dependent phosphatidate phosphatase catalyzes the conversion of phosphatidic acid into diacylglycerol. Last, the enzyme diacylglycerol O-acyltransferase synthesizes triacylglycerol from diacylglycerol and a fatty acyl-CoA.

Reactions and transport:
1. NADH + Dihydroxyacetone phosphate + Hydrogen Ion => NAD + Glycerol 3-phosphate; catalysed by Glycerol-3-phosphate dehydrogenase [NAD(+)], cytoplasmic (Gpd1l)
2. Tetradecanoyl-CoA + Glycerol 3-phosphate => Coenzyme A + LPA(14:0/0:0); catalysed by Glycerol-3-phosphate acyltransferase 2, mitochondrial (Gpat2)
3. Transport: LPA(14:0/0:0) [Mitochondrial Outer Membrane] => LPA(14:0/0:0) [Endoplasmic Reticulum Membrane]
4. Pentadecanoyl-CoA + LPA(14:0/0:0) => Coenzyme A + PA(14:0/15:0); catalysed by 1-acylglycerol-3-phosphate O-acyltransferase 1
5. Water + PA(14:0/15:0) => DG(14:0/15:0/0:0) + Phosphate; catalysed by Lipin 2
6. DG(14:0/15:0/0:0) + Docosadienoyl-CoA => TG(14:0/15:0/22:2(13Z,16Z)) + Coenzyme A; catalysed by Diacylglycerol O-acyltransferase (Dgat1)

Linked pathways:
Glycolysis via Dihydroxyacetone phosphate

Proteins:
Glycerol-3-phosphate dehydrogenase [NAD(+)] (Gpd1l, D3ZAP9); Glycerol-3-phosphate acyltransferase 2, mitochondrial (Gpat2, D3ZI76); 1-acylglycerol-3-phosphate O-acyltransferase 1; Lipin 2; Diacylglycerol O-acyltransferase 1 (Dgat1, Q9ERM3)

Metabolites:
Coenzyme A; DG(14:0/15:0/0:0); Dihydroxyacetone phosphate; Docosadienoyl-CoA; Glycerol 3-phosphate; Hydrogen Ion; LPA(14:0/0:0); NAD; NADH; PA(14:0/15:0); Pentadecanoyl-CoA; Phosphate; TG(14:0/15:0/22:2(13Z,16Z)); Tetradecanoyl-CoA; Water